Cysteine Metabolism in Escherichia coli str. K-12 substr. MG1655
Subsystem of model_glucose_galactose (bioasp/seed2lp), a genome-scale metabolic model of Escherichia coli str. K-12 substr. MG1655. It holds 13 reactions and 25 genes.
The model file names no subsystems; reactions are grouped by the subsystem or pathway that their identifiers have in BiGG, VMH, KEGG or MetaCyc, so a group may be only a fragment of its pathway.

1. Alanyl aminopeptidase (cys-gly) (AMPTASECG), EC 3.4.11.2, 3.4.13.18, 3.4.11.23, 3.4.11.1, 3.4.13.-
   Cys Gly + H2O → L-Cysteine + Glycine  (cytosol)
   Genes: pepD [b0237] or pepN [b0932] or pepA [b4260] or pepB [b2523]

2. Cysteine Desulfhydrase (CYSDS), EC 4.4.1.28, 4.4.1.8, 4.4.1.1
   L-Cysteine + H2O → Hydrogen sulfide + Ammonium + Pyruvate  (cytosol)
   Genes: tnaA [b3708] or metC [b3008]

3. Cysteine synthase (CYSS), EC 2.5.1.47, 2.5.1.65
   O-Acetyl-L-serine + Hydrogen sulfide → Acetate + L-Cysteine + H+  (cytosol)
   Genes: cysK [b2414] or cysM [b2421]

4. D-cysteine desulfhydrase (CYSDDS), EC 4.4.1.15
   D-Cysteine + H2O → Hydrogen sulfide + Ammonium + Pyruvate  (cytosol)
   Genes: dcyD [b1919]

5. L-cysteine sulfinic acid desulfurase (CYSSADS), EC 4.1.1.12, 4.4.1.1
   3-Sulfino-L-alanine + 2 H+ → L-Alanine + Sulfur dioxide  (cytosol)
   Genes: csdA [b2810]

6. 3-mercaptopyruvate sulfurtransferase (MCPST), EC 2.8.1.2
   Hydrogen cyanide + Mercaptopyruvate → H+ + Pyruvate + Thiocyanate  (cytosol)
   Genes: sseA [b2521]

7. Sulfate adenyltransferase (SADT2), EC 2.7.7.4
   ATP + GTP + H2O + Sulfate → Adenosine 5'-phosphosulfate + GDP + Phosphate + Diphosphate  (cytosol)
   Genes: cysN [b2751] and cysD [b2752]

8. Adenylyl-sulfate kinase (ADSK), EC 2.7.1.25
   Adenosine 5'-phosphosulfate + ATP → ADP + H+ + 3'-Phosphoadenylyl sulfate  (cytosol)
   Genes: cysC [b2750]

9. Phosphoadenylyl-sulfate reductase (thioredoxin) (PAPSR), EC 1.8.4.8
   3'-Phosphoadenylyl sulfate + Reduced thioredoxin → 2 H+ + Adenosine 3',5'-bisphosphate + Sulfite + Oxidized thioredoxin  (cytosol)
   Genes: (cysH [b2762] and trxC [b2582]) or (cysH [b2762] and trxA [b3781])

10. 3',5'-bisphosphate nucleotidase (BPNT), EC 3.1.3.7, 3.1.3.97
   H2O + Adenosine 3',5'-bisphosphate → AMP + Phosphate  (cytosol)
   Genes: cysQ [b4214]

11. Sulfite reductase (NADPH2) (SULR), EC 1.8.1.2
   5 H+ + 3 NADPH + Sulfite → 3 H2O + Hydrogen sulfide + 3 NADP+  (cytosol)
   Genes: cysI [b2763] and cysJ [b2764]

12. Phosphoadenylyl-sulfate reductase (glutaredoxin) (PAPSR2), EC 1.8.4.8
   Glutaredoxin (reduced) + 3'-Phosphoadenylyl sulfate → Glutaredoxin (oxidized) + 2 H+ + Adenosine 3',5'-bisphosphate + Sulfite  (cytosol)
   Genes: (cysH [b2762] and grxA [b0849]) or (cysH [b2762] and grxB [b1064]) or (cysH [b2762] and grxD [b1654]) or (cysH [b2762] and grxC [b3610])

13. Serine O-acetyltransferase (SERAT), EC 2.3.1.30
   Acetyl-CoA + L-Serine ⇌ O-Acetyl-L-serine + CoA  (cytosol)
   Genes: cysE [b3607]

Genes: cysC, pepD, pepN, pepA, pepB, cysQ, dcyD, tnaA, metC, cysK, cysM, csdA, sseA, cysH, trxC, trxA, grxA, grxB, grxD, grxC, cysN, cysD, cysE, cysI, cysJ